699036.5 (emmamglass/PATHGENN): Toluene degradation
Organism: Clostridioides difficile CF5
6 reactions and 4 genes.
The model file names no subsystems; reactions are grouped by the subsystem or pathway that their identifiers have in BiGG, VMH, KEGG or MetaCyc, so a group may be only a fragment of its pathway.
Gene identifiers with a prefix, such as marj:MARI_05380, appear to be sequence matches in KEGG and can belong to other species.

reaction | equation | compartment | EC | gene rule | PMID
rxn02540_c: Toluene,NADPH:oxogen oxidoreductase (2-hydroxylating) | O2 + Toluol + NADPH + H+ -> o-Cresol + H2O + NADP | cytosol | 1.14.13.7 | marj:MARI_05380 | -
rxn02577_c: o-Cresol,NADPH:oxogen oxidoreductase (2-hydroxylating) | NADPH + O2 + H+ + o-Cresol -> 3-Methylcatechol + H2O + NADP | cytosol | 1.14.13.7 | marj:MARI_05380 | -
rxn03612_c: 4-Methylmuconolactone lyase (decyclizing) | 4-Methylmuconolactone -> H+ + 3-Methyl-cis,cis-muconate | cytosol | 5.5.1.1, 5.5.1.7 | psuu:Psuf_018500 | -
rxn16091_c: muconate cycloisomerase | 3-Methyl-cis,cis-muconate + H+ <-> 3-Methylmuconolactone | cytosol | 5.5.1.1 | psuu:Psuf_018500 | -
rxn16084_c: Dienelactone Hydrolase | 2-Chloro-5-methyl-cis-dienelactone + H2O <-> 2-Chloro-5-methylmaleylacetate + H+ | cytosol | 3.1.1.45 | pla:Plav_2252 or mgy:MGMSRv2__3679 | -
rxn16082_c: Dienelactone Hydrolase | 3-Chloro-2-methylmaleylacetate + H+ -> 3-Chloro-2-methyldienelactone + H2O | cytosol | 3.1.1.45 | pla:Plav_2252 or mgy:MGMSRv2__3679 | -